Achromobacter xylosoxidans GCA_001457475.1 (cristalzucsd/Achromobacter_xylosoxidans): Cysteine Metabolism
Organism: Achromobacter xylosoxidans
13 reactions and 30 genes.
The model file names no subsystems; reactions are grouped by the subsystem or pathway that their identifiers have in BiGG, VMH, KEGG or MetaCyc, so a group may be only a fragment of its pathway.

- ATP + H2O + Sulfate + GTP → Phosphate + GDP + Diphosphate + Adenosine 5'-phosphosulfate in the cytoplasm. Sulfate adenyltransferase (EC 2.7.7.4), encoded by G_CKH08849__46__1 and G_CKH08883__46__1.
- ATP + Adenosine 5'-phosphosulfate → H+ + ADP + 3'-Phosphoadenylyl sulfate in the cytoplasm. Adenylyl-sulfate kinase (EC 2.7.1.25), no gene assigned.
- 3'-Phosphoadenylyl sulfate + Reduced thioredoxin → 2 H+ + Sulfite + Oxidized thioredoxin + Adenosine 3',5'-bisphosphate in the cytoplasm. Phosphoadenylyl-sulfate reductase (thioredoxin) (EC 1.8.4.8), encoded by (G_CKH08829__46__1 and G_CKH16505__46__1) or G_CKH36092__46__1.
- Adenosine 3',5'-bisphosphate + H2O → Phosphate + AMP in the cytoplasm. 3',5'-bisphosphate nucleotidase (EC 3.1.3.7, 3.1.3.97), no gene assigned.
- 5 H+ + Sulfite + 3 Nicotinamide adenine dinucleotide phosphate - reduced → Hydrogen sulfide + 3 Nicotinamide adenine dinucleotide phosphate + 3 H2O in the cytoplasm. Sulfite reductase (NADPH2) (EC 1.8.1.2), encoded by G_CKI19135__46__1.
- Hydrogen sulfide + O-Acetyl-L-serine → Acetate + H+ + L-Cysteine in the cytoplasm. Cysteine synthase (EC 2.5.1.47, 2.5.1.65), encoded by G_CKH08469__46__1.
- L-Cysteine + H2O → Ammonium + Hydrogen sulfide + Pyruvate in the cytoplasm. Cysteine Desulfhydrase (EC 4.4.1.28, 4.4.1.8, 4.4.1.1), encoded by G_CKG67859__46__1 or G_CKH49654__46__1 or G_CKH46767__46__1 or G_CKI26394__46__1.
- 2-Oxoglutarate + L-Cysteine → L-Glutamate + Mercaptopyruvate in the cytoplasm. Cysteine transaminase (EC 2.6.1.3, 2.6.1.1), encoded by G_CKG82365__46__1 or G_CKH22845__46__1 or G_CKH53705__46__1 or G_CKH49831__46__1 or G_CKH49831__46__1 or G_CKH72603__46__1 or G_CKH82761__46__1 or G_CKH88104__46__1 or G_CKH97262__46__1 or G_CKH97262__46__1 or G_CKI21981__46__1 or G_CKI26558__46__1.
- Hydrogen cyanide + Mercaptopyruvate → Thiocyanate + H+ + Pyruvate in the cytoplasm. 3-mercaptopyruvate sulfurtransferase (EC 2.8.1.2), encoded by G_CKH10336__46__1.
- Glutaredoxin (reduced) + 3'-Phosphoadenylyl sulfate → 2 H+ + Sulfite + Adenosine 3',5'-bisphosphate + Glutaredoxin (oxidized) in the cytoplasm. Phosphoadenylyl-sulfate reductase (glutaredoxin) (EC 1.8.4.8), encoded by (G_CKH08829__46__1 and G_CKI21569__46__1) or (G_CKI19308__46__1 and G_CKH08829__46__1).
- L-Serine + Acetyl-CoA ⇌ O-Acetyl-L-serine + Coenzyme A in the cytoplasm. Serine O-acetyltransferase (EC 2.3.1.30), encoded by G_CKH90769__46__1.
- Cys Gly + H2O → L-Cysteine + Glycine in the cytoplasm. Alanyl aminopeptidase (cys-gly) (EC 3.4.11.2, 3.4.13.18, 3.4.11.23, 3.4.11.1, 3.4.13.-), encoded by G_CKH04979__46__1 or G_CKH12490__46__1 or G_CKH31550__46__1 or G_CKH59158__46__1.
- D-Cysteine + H2O → Ammonium + Hydrogen sulfide + Pyruvate in the cytoplasm. D-cysteine desulfhydrase (EC 4.4.1.15), encoded by G_CKH06652__46__1.